Terpenoid backbone biosynthesis in an organism or community that the file does not name
Subsystem of TBE6-bin-05_model_KBase_model (celawson87/reverseEcology), a genome-scale metabolic model of an organism or community that the file does not name. It holds 11 reactions and 8 genes.
The model file names no subsystems; reactions are grouped by the subsystem or pathway that their identifiers have in BiGG, VMH, KEGG or MetaCyc, so a group may be only a fragment of its pathway.

reaction | equation | compartment | EC | gene rule | PMID
rxn04996_c0: dimethyallyl diphosphate:NADP+ oxidoreductase | NADPH + H+ + 1-Hydroxy-2-methyl-2-butenyl 4-diphosphate => H2O + NADP + DMAPP | cytosol_0 | 1.17.1.2 | TBE6-bin-05.genome.CDS.2724 | -
rxn01213_c0: Dimethylallyl-diphosphate:isopentenyl-diphosphate | Isopentenyldiphosphate + DMAPP => PPi + H+ + Geranyldiphosphate | cytosol_0 | 2.5.1.1 | TBE6-bin-05.genome.CDS.2245 | -
rxn01466_c0: Geranyl-diphosphate:isopentenyl-diphosphate geranyltrans-transferase | Isopentenyldiphosphate + Geranyldiphosphate => PPi + H+ + Farnesyldiphosphate | cytosol_0 | 2.5.1.10 | ((TBE6-bin-05.genome.CDS.2350)) or ((TBE6-bin-05.genome.CDS.2245)) | -
rxn01486_c0: trans trans Farnesyl diphosphate isopentenyl diphosphate farnesyltranstransferase | Isopentenyldiphosphate + Farnesyldiphosphate => PPi + H+ + Geranylgeranyl diphosphate | cytosol_0 | 2.5.1.29 | ((TBE6-bin-05.genome.CDS.2350)) or ((TBE6-bin-05.genome.CDS.2245)) or ((TBE6-bin-05.genome.CDS.2243)) | -
rxn03958_c0: 1-Deoxy-D-xylulose-5-phosphate isomeroreductase | NADP + 2-C-methyl-D-erythritol4-phosphate <=> NADPH + H+ + 1-deoxy-D-xylulose5-phosphate | cytosol_0 | 1.1.1.267 | TBE6-bin-05.genome.CDS.2526 | -
rxn03908_c0: ATP 4 Cytidine 5 diphospho 2 C methyl D erythritol 2 phosphotransferase | ATP + 4--cytidine5-diphospho-2-C-methyl-D-erythritol <=> ADP + H+ + 2-phospho-4--cytidine5-diphospho-2-C-methyl-D-erythritol | cytosol_0 | 2.7.1.148 | TBE6-bin-05.genome.CDS.2653 | -
rxn03910_c0: 2 Phospho 4 cytidine 5 diphospho 2 C methyl D erythritol CMP lyase cyclizing | 2-phospho-4--cytidine5-diphospho-2-C-methyl-D-erythritol <=> CMP + 2-C-methyl-D-erythritol2-4-cyclodiphosphate | cytosol_0 | 4.6.1.12 | TBE6-bin-05.genome.CDS.1790 | -
rxn08352_c0: 1-hydroxy-2-methyl-2-(E)-butenyl 4-diphosphate reductase (dmpp) | NADH + H+ + 1-Hydroxy-2-methyl-2-butenyl 4-diphosphate => H2O + NAD + DMAPP | cytosol_0 | 1.17.1.2 | TBE6-bin-05.genome.CDS.2724 | -
rxn01607_c0: ATP:(R)-mevalonate 5-phosphotransferase | ATP + Mevalonic acid <=> ADP + H+ + 5-phosphomevalonate | cytosol_0 | 2.7.1.36 | TBE6-bin-05.genome.CDS.1775 | -
rxn08756_c0: isopentenyl diphosphate NAD oxidoreductase | NADH + H+ + 1-Hydroxy-2-methyl-2-butenyl 4-diphosphate => H2O + NAD + Isopentenyldiphosphate | cytosol_0 | 1.17.1.2 | TBE6-bin-05.genome.CDS.2724 | -
rxn04113_c0: isopentenyl-diphosphate:NAD(P)+ oxidoreductase | NADPH + H+ + 1-Hydroxy-2-methyl-2-butenyl 4-diphosphate => H2O + NADP + Isopentenyldiphosphate | cytosol_0 | 1.17.1.2 | TBE6-bin-05.genome.CDS.2724 | -